miBC2022_Anaerocaecibacter_muris_CLA_AA_M11-draft (thh32/MiMiC2): N-acetylglucosamine degradation I
Organism: an organism or community that the file does not name
4 reactions and 2 genes.

- H2O + N-Acetyl-D-glucosamine 6-phosphate => Acetate + D-Glucosamine phosphate in the cytosol. N-Acetyl-D-glucosamine-6-phosphate amidohydrolase (EC 3.5.1.25, 3.5.1.80), encoded by NODE_3_length_262420_cov_459.859973_118828_117824. KEGG R02059; MetaNetX MNXR95528.
- H2O + N-Acetyl-D-galactosamine 6-phosphate <=> Acetate + D-Galactosamine 6-phosphate in the cytosol. N-Acetyl-D-galactosamine 6-phosphate amidohydrolase (EC 3.5.1.25, 3.5.1.80), encoded by NODE_3_length_262420_cov_459.859973_118828_117824. KEGG R05168; MetaNetX MNXR109369.
- H2O + D-Glucosamine phosphate => NH3 + D-fructose-6-phosphate in the cytosol. D-glucosamine-6-phosphate aminohydrolase (ketol isomerizing) (EC 3.5.99.6, 5.3.1.10), encoded by NODE_9_length_69915_cov_456.240528_57701_56982. KEGG R00765; MetaNetX MNXR99905.
- H2O + D-Glucosamine phosphate => NH3 + 6-O-phosphonato-beta-D-fructofuranose in the cytosol. D-glucosamine-6-phosphate aminohydrolase (ketol isomerizing) (EC 3.5.99.6, 5.3.1.10), encoded by NODE_9_length_69915_cov_456.240528_57701_56982.

Genes: NODE_9_length_69915_cov_456.240528_57701_56982, NODE_3_length_262420_cov_459.859973_118828_117824